Nitrogen metabolism in an organism or community that the file does not name
Subsystem of bg11-EX_photon_e:95.61-wt_39Context_Model (extrevaro/e-merlin), a genome-scale metabolic model of an organism or community that the file does not name. It holds 4 reactions and 4 genes.
The model file names no subsystems; reactions are grouped by the subsystem or pathway that their identifiers have in BiGG, VMH, KEGG or MetaCyc, so a group may be only a fragment of its pathway.

- ATP C10H12N5O13P3 + CO2 + Ammonium => ADP C10H12N5O10P2 + 2 H+ + Carbamoyl phosphate in the cytosol. Carbamate kinase (EC 2.7.2.2), encoded by SGL_RS18255.
- 2 H+ + 2-Oxoglutarate + 2 Reduced ferredoxin + L-Glutamine => 2 L-Glutamate + 2 Oxidized ferredoxin in the cytosol. L-glutamate ferredoxin oxidoreductase (EC 1.4.7.1), encoded by SGL_RS17380.
- 2 H+ + 2 Reduced ferredoxin + Nitrate => H2O + 2 Oxidized ferredoxin + Nitrite in the cytosol. Ferredoxin-nitrate reductase (EC 1.7.7.2), encoded by SGL_RS06575.
- 8 H+ + 6 Reduced ferredoxin + Nitrite => 2 H2O + Ammonium + 6 Oxidized ferredoxin in the cytosol. Ferredoxin-Nitrite Reductase (EC 1.7.7.1), encoded by SGL_RS14775.

Genes: SGL_RS18255, SGL_RS17380, SGL_RS06575, SGL_RS14775